Path2Models BMID000000141574: Inositol phosphate metabolism
Organism: Bacillus megaterium (strain DSM 319)
17 reactions and 23 genes.
The model assigns no subsystems; reactions are grouped by the KEGG pathway of their KEGG reaction, so a group may be only a fragment of its pathway. Arrows are two-way because the pipeline did not curate directions.

1. D-glyceraldehyde-3-phosphate aldose-ketose-isomerase, EC 5.3.1.1
   glycerone phosphate <-> D-glyceraldehyde 3-phosphate  (intracellular)
   Genes: BMD_5036 or MetaCyc_GIVX_5036_MONOMER

2. 1D-myo-Inositol 4-phosphate phosphohydrolase, EC 3.1.3.25
   H2O + 1D-myo-inositol 4-phosphate(2-) <-> myo-inositol + phosphate  (intracellular)
   Genes: BMD_1338 or MetaCyc_GIVX_1338_MONOMER

3. 1D-myo-Inositol 3-phosphate phosphohydrolase, EC 3.1.3.25
   H2O + 1D-myo-inositol 3-phosphate(2-) <-> myo-inositol + phosphate  (intracellular)
   Genes: BMD_1338 or MetaCyc_GIVX_1338_MONOMER

4. myo-Inositol:NAD+ 2-oxidoreductase, EC 1.1.1.18
   H(+) + NADH(2-) + 2,4,6/3,5-pentahydroxycyclohexanone <-> myo-inositol + NAD(+)  (intracellular)
   Genes: BMD_0491 or BMD_3461

5. 1D-myo-Inositol 1-phosphate phosphohydrolase, EC 3.1.3.25
   H2O + 1D-myo-inositol 1-phosphate(2-) <-> myo-inositol + phosphate  (intracellular)
   Genes: BMD_1338

6. 3-Oxopropanoate:NAD+ oxidoreductase (decarboxylating, CoA-acetylating), EC 1.2.1.-, 1.2.1.18, 1.2.1.27
   CoA + 3-oxopropanoate + NAD(+) <-> NADH(2-) + CO(2) + acetyl-CoA(4-)  (intracellular)
   Genes: BMD_0493 or BMD_1655 or BMD_4404

7. 3-Oxopropanoate:NADP+ oxidoreductase (decarboxylating, CoA-acetylating), EC 1.2.1.-, 1.2.1.18
   CO(2) + acetyl-CoA(4-) + NADPH <-> CoA + 3-oxopropanoate + NADP(+)  (intracellular)
   Genes: BMD_0493 or BMD_1655 or BMD_4404

8. 2-Deoxy-5-keto-D-gluconic acid 6-phosphate Dihydroxyacetone phosphate-lyase, EC 4.1.2.13, 4.1.2.29
   3-oxopropanoate + glycerone phosphate <-> 6-phosphonato-5-dehydro-2-deoxy-D-gluconate(3-)  (intracellular)
   Genes: BMD_3468

9. ATP:5-dehydro-2-deoxy-D-gluconate 6-phosphotransferase, EC 2.7.1.92
   H(+) + 6-phosphonato-5-dehydro-2-deoxy-D-gluconate(3-) + ADP <-> 5-dehydro-2-deoxy-D-gluconate + ATP  (intracellular)
   Genes: BMD_0492 or BMD_3464 or MetaCyc_GIVX_492_MONOMER or MetaCyc_GIVX_3464_MONOMER

10. 5-Deoxy-glucuranate isomerase, EC 5.3.1.-, 5.3.1.n1
   5-dehydro-2-deoxy-D-gluconate <-> 5-deoxy-D-glucuronate  (intracellular)
   Genes: BMD_0497 or BMD_3465

11. 3D-(3,5/4)-Trihydroxycyclohexane-1,2-dione acylhydrolase (decyclizing), EC 3.7.1.-, 3.7.1.n2
   H(+) + 3D-3,5/4-trihydroxycyclohexane-1,2-dione + H2O <-> H(+) + 5-deoxy-D-glucuronate  (intracellular)
   Genes: BMD_0494 or BMD_3466

12. scyllo-inositol:NADP+ oxidoreductase, EC 1.1.1.-
   scyllo-inositol + NADP(+) <-> H(+) + NADPH + 2,4,6/3,5-pentahydroxycyclohexanone  (intracellular)
   Genes: BMD_2681

13. 2,4,6/3,5-Pentahydroxycyclohexanone hydro-lyase, EC 4.2.1.44
   H(+) + 3D-3,5/4-trihydroxycyclohexane-1,2-dione + H2O <-> 2,4,6/3,5-pentahydroxycyclohexanone  (intracellular)
   Genes: BMD_0495 or BMD_3471 or BMD_3623

14. R09952, EC 5.3.99.-, 5.3.99.n1
   2,4,6/3,5-pentahydroxycyclohexanone <-> 2D-2,3,5/4,6-pentahydroxycyclohexanone  (intracellular)
   Genes: BMD_3469

15. D-chiro-inositol:NAD+ oxidoreductase, EC 1.1.1.18, 1.1.1.n6
   H(+) + NADH(2-) + 2D-2,3,5/4,6-pentahydroxycyclohexanone <-> 1D-chiro-inositol + NAD(+)  (intracellular)
   Genes: BMD_0491 or BMD_3461

16. scyllo-inositol:NAD+ oxidoreductase, EC 1.1.1.-
   scyllo-inositol + NAD(+) <-> H(+) + NADH(2-) + 2,4,6/3,5-pentahydroxycyclohexanone  (intracellular)
   Genes: BMD_2681

17. 1D-myo-inositol-3-phosphate lyase (isomerizing), EC 5.5.1.4
   beta-D-glucose 6-phosphate(2-) <-> 1D-myo-inositol 3-phosphate(2-)  (intracellular)

Genes: BMD_5036, MetaCyc_GIVX_5036_MONOMER, BMD_0493, BMD_1655, BMD_4404, BMD_1338, MetaCyc_GIVX_1338_MONOMER, BMD_0491, BMD_3461, BMD_0495, BMD_3471, BMD_3623, BMD_0494, BMD_3466, BMD_0497, BMD_3465, BMD_0492, BMD_3464, MetaCyc_GIVX_492_MONOMER, MetaCyc_GIVX_3464_MONOMER, BMD_3468, BMD_3469, BMD_2681